3,6-anhydro-alpha-L-galactopyranose degradation in an organism or community that the file does not name
Subsystem of BF (cumbof/muODE), a genome-scale metabolic model of an organism or community that the file does not name. It holds 6 reactions and 4 genes.

1. ATP:2-dehydro-3-deoxy-D-gluconate 6-phosphotransferase (rxn01123_c0), EC 2.7.1.178, 2.7.1.45
   ATP + 2-keto-3-deoxygluconate => H+ + ADP + 2-Keto-3-deoxy-6-phosphogluconate  (cytosol)
   Genes: CR626927_1_2654

2. 2-dehydro-3-deoxy-D-gluconate-6-phosphate D-glyceraldehyde-3-phosphate-lyase (rxn03884_c0), EC 4.1.2.55, 4.1.2.14
   2-Keto-3-deoxy-6-phosphogluconate <=> Pyruvate + Glyceraldehyde3-phosphate  (cytosol)

3. 2-dehydro-3-deoxy-D-galactonate-6-phosphate D-glyceraldehyde-3-phosphate-lyase (pyruvate-forming) (rxn00783_c0), EC 4.1.2.55, 4.1.2.14
   2-Dehydro-3-deoxy-D-galactonate 6-phosphate <=> Pyruvate + Glyceraldehyde3-phosphate  (cytosol)

4. D-4-Hydroxy-2-oxoglutarate glyoxylate-lyase (rxn15044_c0), EC 4.1.1.112
   (2R)-2-hydroxy-4-oxopentanedioate <=> Pyruvate + Glyoxalate  (cytosol)
   Genes: CR626927_1_2751 or CR626927_1_3061

5. 2-Dehydro-3-deoxy-D-gluconate:NAD+ 5-oxidoreductase (rxn01124_c0), EC 1.1.1.125
   NAD + 2-keto-3-deoxygluconate <=> H+ + NADH + 2,5-Diketo-3-deoxy-D-gluconate  (cytosol)
   Genes: CR626927_1_79

6. ATP:2-dehydro-3-deoxy-D-gluconate 6-phosphotransferase (rxn15220_c0), EC 2.7.1.178, 2.7.1.45
   ATP + 2-keto-3-deoxygluconate => H+ + ADP + 2-Dehydro-3-deoxy-D-galactonate 6-phosphate  (cytosol)
   Genes: CR626927_1_2654